1681.0 (lanl/friendlyNets): superpathway of branched chain amino acid biosynthesis
Organism: Bifidobacterium bifidum
3 reactions.
The model file names no subsystems; reactions are grouped by the subsystem or pathway that their identifiers have in BiGG, VMH, KEGG or MetaCyc, so a group may be only a fragment of its pathway.

reaction | equation | compartment | EC | gene rule | PMID
rxn45899_c0 | L-Threonine -> 2-Aminobut-2-enoate + H2O | cytosol | - | - | -
rxn47659_c0 | 2-Aminobut-2-enoate -> 2-iminiobutanoate | cytosol | - | - | -
rxn43798_c0 | H2O + 2-iminiobutanoate -> NH3 + 2-Oxobutyrate | cytosol | 3.5.99.10 | - | -